One subsystem of Lactobacillus rhamnosus GG (Tjmoutinho/Lactobacillus), a genome-scale metabolic model of Lacticaseibacillus rhamnosus GG: 9 reactions and 11 genes.
The model file names no subsystems; reactions are grouped by the subsystem or pathway that their identifiers have in BiGG, VMH, KEGG or MetaCyc, so a group may be only a fragment of its pathway.

1. ATP:(R)-mevalonate 5-phosphotransferase, EC 2.7.1.36
   ATP + Mevalonic acid <-> ADP + H+ + 5-phosphomevalonate  (cytosol)
   Genes: 568703_._9_._peg_._1413 or 568703_._9_._peg_._390

2. ATP:(R)-5-phosphomevalonate phosphotransferase, EC 2.7.4.2
   ATP + H+ + 5-phosphomevalonate <-> ADP + 5-diphosphomevalonate  (cytosol)
   Genes: 568703_._9_._peg_._993

3. ATP:(R)-5-diphosphomevalonate carboxy-lyase (adding ATP; isopentenyl-diphosphate-forming), EC 4.1.1.33
   ATP + 5-diphosphomevalonate -> ADP + Phosphate + CO2 + Isopentenyldiphosphate  (cytosol)
   Genes: 568703_._9_._peg_._1414

4. trans,trans-Farnesyl-diphosphate:isopentenyl-diphosphate farnesyltranstransferase, EC 2.5.1.29
   Isopentenyldiphosphate + Farnesyldiphosphate -> PPi + H+ + Geranylgeranyl diphosphate  (cytosol)
   Genes: (568703_._9_._peg_._2072 or 568703_._9_._peg_._2196) or 568703_._9_._peg_._2195

5. Isopentenyl-diphosphate delta3-delta2-isomerase, EC 5.3.3.2
   Isopentenyldiphosphate <-> DMAPP  (cytosol)
   Genes: 568703_._9_._peg_._1415

6. Dimethylallyl-diphosphate:isopentenyl-diphosphate, EC 2.5.1.1
   Isopentenyldiphosphate + DMAPP -> PPi + H+ + Geranyldiphosphate  (cytosol)
   Genes: 568703_._9_._peg_._1585

7. Geranyl-diphosphate:isopentenyl-diphosphate geranyltrans-transferase, EC 2.5.1.10
   Isopentenyldiphosphate + Geranyldiphosphate -> PPi + H+ + Farnesyldiphosphate  (cytosol)
   Genes: 568703_._9_._peg_._1585 or 568703_._9_._peg_._1585

8. Undecaprenyl diphosphate synthase, EC 2.5.1.31
   8 Isopentenyldiphosphate + Farnesyldiphosphate <-> 8 PPi + 8 H+ + Bactoprenyl diphosphate  (cytosol)
   Genes: 568703_._9_._peg_._1529

9. (R)-Mevalonate:NAD+ oxidoreductase (CoA-acetylating), EC 1.1.1.88
   2 NAD + CoA + Mevalonic acid <-> 2 NADH + 2 H+ + HMG-CoA  (cytosol)
   Genes: 568703_._9_._peg_._1740

Genes: 568703_._9_._peg_._2072, 568703_._9_._peg_._2196, 568703_._9_._peg_._2195, 568703_._9_._peg_._1415, 568703_._9_._peg_._1414, 568703_._9_._peg_._1413, 568703_._9_._peg_._390, 568703_._9_._peg_._1740, 568703_._9_._peg_._1585, 568703_._9_._peg_._993, 568703_._9_._peg_._1529

Subsystem: Terpenoid backbone biosynthesis